S73_minglc_871_04-11-2021 (andreas-wagner-uzh/community-assembly-2022): Flavonoid biosynthesis
Organism: an organism or community that the file does not name
7 reactions.
The model file names no subsystems; reactions are grouped by the subsystem or pathway that their identifiers have in BiGG, VMH, KEGG or MetaCyc, so a group may be only a fragment of its pathway.

reaction | equation | compartment | EC | gene rule | PMID
flavanone lyase (decyclizing) | Isosalipurpol → Naringenin | cytosol | - | - | -
malonyl-CoA:caffeoyl-CoA malonyltransferase (cyclizing) | 3 Malonyl-CoA + Caffeoyl-CoA → 4 CoA + 3 CO2 + Eriodictyol chalcone | cytosol | - | - | -
5-deoxyleucocyanidin:NADP+ 4-oxidoreductase | NADPH + H+ + Fustin → NADP + Fisetinin-3,4-diol | cytosol | - | - | -
leucocyanidin:NADP+ 4-oxidoreductase | NADPH + H+ + Taxifolin → NADP + Resivit | cytosol | - | - | -
leucocyanidin,2-oxoglutarate:oxygen oxidoreductase | O2 + 2-Oxoglutarate + Resivit → H2O + CO2 + Succinate + Taxifolin | cytosol | - | - | -
cis-3,4-leucopelargonidin:NADP+ 4-oxidoreductase | NADPH + H+ + Aromadendrin → NADP + cis-3,4-Leucopelargonidin | cytosol | - | - | -
leucocyanidin,2-oxoglutarate:oxygen oxidoreductase | O2 + 2-Oxoglutarate + cis-3,4-Leucopelargonidin → H2O + CO2 + Succinate + Aromadendrin | cytosol | - | - | -